Cardiolipin Biosynthesis CL(a-13:0/14:0/i-21:0/24:0) (SMP0309726)

Organism: Mus musculus
Category: Metabolite Pathway / Metabolic

Description
Cardiolipin (CL) is an important component of the inner mitochondrial membrane where it constitutes about 20% of the total lipid composition. It is essential for the optimal function of numerous enzymes that are involved in mitochondrial energy metabolism (Wikipedia). Cardiolipin biosynthesis occurs mainly in the mitochondria, but there also exists an alternative synthesis route for CDP-diacylglycerol that takes place in the endoplasmic reticulum. This second route may supplement this pathway. All membrane-localized enzymes are coloured dark green in the image. First, dihydroxyacetone phosphate (or glycerone phosphate) from glycolysis is used by the cytosolic enzyme glycerol-3-phosphate dehydrogenase [NAD(+)] to synthesize sn-glycerol 3-phosphate. Second, the mitochondrial outer membrane enzyme glycerol-3-phosphate acyltransferase esterifies an acyl-group to the sn-1 position of sn-glycerol 3-phosphate to form 1-acyl-sn-glycerol 3-phosphate (lysophosphatidic acid or LPA). Third, the enzyme 1-acyl-sn-glycerol-3-phosphate acyltransferase converts LPA into phosphatidic acid (PA or 1,2-diacyl-sn-glycerol 3-phosphate) by esterifying an acyl-group to the sn-2 position of the glycerol backbone. PA is then transferred to the inner mitochondrial membrane to continue cardiolipin synthesis. Fourth, magnesium-dependent phosphatidate cytidylyltransferase catalyzes the conversion of PA into CDP-diacylglycerol. Fifth, CDP-diacylglycerol--glycerol-3-phosphate 3-phosphatidyltransferase synthesizes phosphatidylglycerophosphate (PGP). Sixth, phosphatidylglycerophosphatase and protein-tyrosine phosphatase dephosphorylates PGP to form phosphatidylglycerol (PG). Last, cardiolipin synthase catalyzes the synthesis of cardiolipin by transferring a phosphatidyl group from a second CDP-diacylglycerol to PG. It requires a divalent metal cation cofactor.

Reactions among these elements
1. Dihydroxyacetone phosphate + NADH => Glycerol 3-phosphate + NAD; catalysed by Glycerol-3-phosphate dehydrogenase [NAD(+)], cytoplasmic (Gpd1)
2. Anteisotridecanoyl-CoA + Glycerol 3-phosphate => Coenzyme A + LysoPA(a-13:0/0:0); catalysed by Glycerol-3-phosphate acyltransferase

Proteins
Glycerol-3-phosphate dehydrogenase [NAD(+)], cytoplasmic (Gpd1, P13707); Glycerol-3-phosphate dehydrogenase [NAD(+)], cytoplasmic (Gpd1, Q5DTS5); 1-Acyl-sn-glycerol-3-phosphate acyltransferase epsilon (Agpat5, Q9D1E8); 1-acyl-sn-glycerol-3-phosphate acyltransferase epsilon (Agpat5, Q8CGN6); Phosphatidate cytidylyltransferase 2 (Cds2, Q99L43); Phosphatidate cytidylyltransferase 2 (Cds2, Q6NSU1); CDP-diacylglycerol--glycerol-3-phosphate 3-phosphatidyltransferase, mitochondrial (Pgs1, Q8BHF7); CDP-diacylglycerol--glycerol-3-phosphate 3-phosphatidyltransferase, mitochondrial (Pgs1, Q8R4R7); Phosphatidylglycerophosphatase and protein-tyrosine phosphatase 1 (Ptpmt1, Q66GT5); Phosphatidylglycerophosphatase and protein-tyrosine phosphatase 1 (Ptpmt1, Q9D622); Glycerol-3-phosphate acyltransferase; Cardiolipin synthase

Genes in the diagram
Gpam, Crls1

Metabolites
Anteisotridecanoyl-CoA; Coenzyme A; Cytidine monophosphate; Cytidine triphosphate; Dihydroxyacetone phosphate; Glycerol 3-phosphate; Hydrogen Ion; LysoPA(a-13:0/0:0); NAD; NADH; PG(16:0/16:0); Phosphate; Pyrophosphate; Tetradecanoyl-CoA ; Water

References
PMID 3027100, PMID 3755721, PMID 3015943, PMID 1721057, PMID 16682971, PMID 16141072